One carbon pool by folate in an organism or community that the file does not name
Subsystem of iPB890 (Fxe/biomodels), a genome-scale metabolic model of an organism or community that the file does not name. It holds 11 reactions and 8 genes.

- FAD + Glutaryl-CoA + H+ => CO2 + Crotonoyl-CoA + FADH2 in the cytoplasm. Glutaryl-CoA:(acceptor) 2,3-oxidoreductase (decarboxylating) (EC 1.5.1.20), encoded by PST0442.
- Tetradecenoyl-ACP (n-C14:1ACP) + H+ + NADH => Myristoyl-ACP (n-C14:0ACP) + NAD+ in the cytoplasm. Myristoyl-[acyl-carrier-protein] synthase (EC 2.1.2.2), encoded by PST0688 or PST2262.
- Tetrahydrofolate + NADP+ <=> Dihydrofolate + NADPH + H+ in the cytoplasm. 5,6,7,8-Tetrahydrofolate:NADP+ oxidoreductase (EC 1.5.1.3), encoded by PST4017 or PST1136.
- Tetrahydrofolate + NAD+ <=> Dihydrofolate + H+ + NADH in the cytoplasm. 5,6,7,8-tetrahydrofolate:NAD+ oxidoreductase (EC 1.5.1.3), encoded by PST4017 or PST1136.
- Dihydrofolate + NAD+ <=> H+ + NADH + Folate in the cytoplasm. dihydrofolate:NAD+ oxidoreductase (EC 1.5.1.3), encoded by PST4017.
- Tetrahydrofolate + 2 NAD+ <=> 2 H+ + 2 NADH + Folate in the cytoplasm. 5,6,7,8-tetrahydrofolate:NAD+ oxidoreductase (EC 1.5.1.3), encoded by PST4017.
- Tetrahydrofolate + 2 NADP+ <=> 2 NADPH + 2 H+ + Folate in the cytoplasm. 5,6,7,8-tetrahydrofolate:NADP+ oxidoreductase (EC 1.5.1.3), encoded by PST4017.
- 5-Methyltetrahydrofolate + NADP+ => NADPH + 5,10-Methylenetetrahydrofolate + H+ in the cytoplasm. 5-methyltetrahydrofolate:NADP+ oxidoreductase, encoded by PST3936.
- ATP + 1,2-Diacyl-sn-glycerol => ADP + H+ + Phosphatidate in the cytoplasm. ATP:1,2-diacylglycerol 3-phosphotransferase (EC 2.7.1.107), encoded by PST4017.
- H+ + ATP + Folinic acid => ADP + Orthophosphate + 5,10-Methenyltetrahydrofolate in the cytoplasm. 5-Formyltetrahydrofolate cyclo-ligase (ADP-forming) (EC 6.3.3.2), encoded by PST4064.
- dCTP + H2O <=> dUTP + NH4+ in the cytoplasm. dCTP aminohydrolase (EC 3.5.4.13), encoded by PST4073.